EMBL GEMs Brevibacterium casei S18: Glycine, serine, alanine, and threonine metabolism
Organism: Brevibacterium casei S18
3 reactions and 3 genes.
The model file names no subsystems; reactions are grouped by the subsystem or pathway that their identifiers have in BiGG, VMH, KEGG or MetaCyc, so a group may be only a fragment of its pathway.

1. HSDx, EC 1.1.1.3
   L-Homoserine + NAD+ <=> L-Aspartate 4-semialdehyde + H+ + NADH  (cytosol)
   Genes: WP_040340970.1

2. L-allo-Threonine Aldolase (THRA2i), EC 4.1.2.5
   L-Allo-threonine => Acetaldehyde + Glycine  (cytosol)
   Genes: WP_081591018.1 or WP_081591028.1

3. Threonine aldolase (THRAi), EC 4.1.2.5
   L-Threonine => Acetaldehyde + Glycine  (cytosol)
   Genes: WP_081591018.1 or WP_081591028.1